One subsystem of EMBL GEMs Johnsonella ignava ATCC 51276, a genome-scale metabolic model of Johnsonella ignava ATCC 51276: 4 reactions and 4 genes.
The model file names no subsystems; reactions are grouped by the subsystem or pathway that their identifiers have in BiGG, VMH, KEGG or MetaCyc, so a group may be only a fragment of its pathway.

reaction | equation | compartment | EC | gene rule | PMID
Methylglyoxal synthase | Dihydroxyacetone phosphate -> Methylglyoxal + Phosphate | cytosol | 4.2.3.3 | WP_005540053.1 (can also be spontaneous) | -
Aldose reductase (methylglyoxal) | H+ + Methylglyoxal + NADPH -> Acetol + NADP+ | cytosol | 1.1.1.- | WP_005539528.1 | -
Lactoylglutathione lyase | Reduced glutathione + Methylglyoxal -> (R)-S-Lactoylglutathione | cytosol | 4.4.1.5 | WP_005539596.1 | -
Hydroxyacylglutathione hydrolase | H2O + (R)-S-Lactoylglutathione -> Reduced glutathione + H+ + D-Lactate | cytosol | 3.1.2.6 | WP_005541017.1 | -

Genes: WP_005539528.1, WP_005541017.1, WP_005539596.1, WP_005540053.1

Subsystem: Methylglyoxal Metabolism